Citrate cycle (TCA cycle) in an organism or community that the file does not name
Subsystem of Anaerotruncus_SEED_model (itsamit/BovineGut), a genome-scale metabolic model of an organism or community that the file does not name. It holds 9 reactions and 4 genes.
The model file names no subsystems; reactions are grouped by the subsystem or pathway that their identifiers have in BiGG, VMH, KEGG or MetaCyc, so a group may be only a fragment of its pathway.

1. Isocitrate:NADP+ oxidoreductase (decarboxylating) (rxn01387_c0), EC 1.1.1.42
   NADP + Isocitrate <-> NADPH + H+ + Oxalosuccinate  (cytosol_0)
   Genes: fig|6666666.1104744.peg.3369

2. oxalosuccinate carboxy lyase 2 oxoglutarate forming (rxn00199_c0), EC 1.1.1.42, 4.1.1.-
   H+ + Oxalosuccinate -> CO2 + 2-Oxoglutarate  (cytosol_0)
   Genes: fig|6666666.1104744.peg.3369

3. isocitrate hydro lyase cis aconitate forming (rxn01388_c0), EC 4.2.1.3
   Isocitrate <-> H2O + cis-Aconitate  (cytosol_0)
   Genes: (fig|6666666.1104744.peg.3364) and unknown gene

4. citrate hydro lyase cis aconitate forming (rxn00974_c0), EC 4.2.1.3, 4.2.1.4
   Citrate <-> H2O + cis-Aconitate  (cytosol_0)
   Genes: (fig|6666666.1104744.peg.3364) and unknown gene

5. Succinate:CoA ligase (ADP-forming) (rxn00285_c0), EC 6.2.1.5
   ATP + CoA + Succinate <-> ADP + Phosphate + Succinyl-CoA  (cytosol_0)

6. Succinate:ubiquinone oxidoreductase (rxn06109_c0), EC 1.3.5.1
   Succinate + Q <-> Fumarate + QH2  (cytosol_0)

7. (S)-malate hydro-lyase (fumarate-forming) (rxn00799_c0), EC 4.2.1.2
   L-Malate <-> H2O + Fumarate  (cytosol_0)

8. (S)-malate:NAD+ oxidoreductase (rxn00248_c0), EC 1.1.1.299, 1.1.1.37
   NAD + L-Malate <-> NADH + Oxaloacetate + H+  (cytosol_0)

9. acetyl CoA oxaloacetate C acetyltransferase thioester hydrolysing (rxn00256_c0), EC 2.3.3.1, 2.3.3.16, 2.3.3.3
   H2O + Acetyl-CoA + Oxaloacetate -> CoA + H+ + Citrate  (cytosol_0)
   Genes: fig|6666666.1104744.peg.595 or fig|6666666.1104744.peg.2266